One subsystem of v4.1.2 (Halion1/dFBA-Y.lipo), a genome-scale metabolic model of Yarrowia lipolytica: 22 reactions and 15 genes.

reaction | equation | compartment | EC | gene rule | PMID
acetylglutamate kinase | ATP + N-acetyl-L-glutamate → ADP + N-acetyl-L-gamma-glutamyl phosphate | mitochondrion | 1.2.1.38, 2.7.2.8 | YALI0B17666g | -
N-acetyl-g-glutamyl-phosphate reductase | H+ + N-acetyl-L-gamma-glutamyl phosphate + NADPH → 2-acetamido-5-oxopentanoate + NADP(+) + phosphate | mitochondrion | 1.2.1.38, 2.7.2.8 | YALI0B17666g | -
acteylornithine transaminase | 2-acetamido-5-oxopentanoate + L-glutamate → 2-oxoglutarate + N(2)-acetyl-L-ornithine | mitochondrion | 2.6.1.11 | YALI0D22847g | -
L-alanine transaminase | 2-oxoglutarate + L-alanine ⇌ L-glutamate + pyruvate | mitochondrion | 2.6.1.2 | YALI0D06325g | -
aspartate transaminase | L-glutamate + oxaloacetate → 2-oxoglutarate + L-aspartate | mitochondrion | 2.6.1.1 | YALI0B02178g or YALI0F29337g | 1482685
L-erythro-4-hydroxyglutamate:2-oxoglutarate aminotransferase | 2-oxoglutarate + erythro-4-hydroxy-L-glutamic acid → L-glutamate + 4-hydroxy-2-oxoglutarate | mitochondrion | 2.6.1.1 | YALI0B02178g or YALI0F29337g | -
N-acteylglutamate synthase | acetyl-CoA + L-glutamate → CoA + H+ + N-acetyl-L-glutamate | mitochondrion | 2.3.1.1, 2.3.1.35 | YALI0E13057g | -
ornithine transacetylase | L-glutamate + N(2)-acetyl-L-ornithine → N-acetyl-L-glutamate + ornithine | mitochondrion | 2.3.1.1, 2.3.1.35 | YALI0E13057g | -
allophanate hydrolase | 3 H+ + H2O + urea-1-carboxylic acid → 2 ammonium + 2 CO2 | cytoplasm | 3.5.1.54, 6.3.4.6 | YALI0B14619g or YALI0E07271g or YALI0E35156g | -
arginase | H2O + L-arginine → ornithine + urea | cytoplasm | 3.5.3.1 | YALI0E07535g | -
ornithine carbamoyltransferase | carbamoyl phosphate + ornithine → H+ + L-citrulline + phosphate | cytoplasm | 2.1.3.3 | YALI0D14894g | -
argininosuccinate synthase | ATP + L-aspartate + L-citrulline ⇌ (N(omega)-L-arginino)succinic acid + AMP + diphosphate + H+ | cytoplasm | 6.3.4.5 | - | 35347
argininosuccinate lyase | (N(omega)-L-arginino)succinic acid ⇌ fumarate + L-arginine | cytoplasm | 4.3.2.1 | YALI0D26367g | -
urea carboxylase | ATP + bicarbonate + urea → ADP + H+ + phosphate + urea-1-carboxylic acid | cytoplasm | 3.5.1.54, 6.3.4.6 | YALI0B14619g or YALI0E07271g or YALI0E35156g | -
aspartate transaminase | 2-oxoglutarate + L-aspartate ⇌ L-glutamate + oxaloacetate | cytoplasm | 2.6.1.1 | YALI0B02178g or YALI0F29337g | 1859361
glutamate dehydrogenase (NAD) | H2O + L-glutamate + NAD → 2-oxoglutarate + ammonium + H+ + NADH | cytoplasm | 1.4.1.2 | YALI0E09603g | 14554197
glutamate dehydrogenase (NADP) | 2-oxoglutarate + ammonium + H+ + NADPH → H2O + L-glutamate + NADP(+) | cytoplasm | 1.4.1.4 | YALI0F17820g | -
glutamine synthetase | ammonium + ATP + L-glutamate → ADP + H+ + L-glutamine + phosphate | cytoplasm | 6.3.1.2 | YALI0F00506g | 9611819
L-erythro-4-hydroxyglutamate:2-oxoglutarate aminotransferase | 2-oxoglutarate + erythro-4-hydroxy-L-glutamic acid → L-glutamate + 4-hydroxy-2-oxoglutarate | cytoplasm | 2.6.1.1 | YALI0B02178g or YALI0F29337g | -
aspartate transaminase | 2-oxoglutarate + L-aspartate ⇌ L-glutamate + oxaloacetate | peroxisome | 2.6.1.1 | YALI0B02178g or YALI0F29337g | 9288922
tyrosine transaminase | 3-(4-hydroxyphenyl)pyruvate + L-glutamate → 2-oxoglutarate + L-tyrosine | peroxisome | 2.6.1.1 | YALI0B02178g or YALI0F29337g | -
L-erythro-4-hydroxyglutamate:2-oxoglutarate aminotransferase | 2-oxoglutarate + erythro-4-hydroxy-L-glutamic acid → 4-hydroxy-2-oxoglutarate + L-glutamate | peroxisome | 2.6.1.1 | YALI0B02178g or YALI0F29337g | -

Genes: YALI0B17666g, YALI0D22847g, YALI0B14619g, YALI0E07271g, YALI0E35156g, YALI0E07535g, YALI0D26367g, YALI0B02178g, YALI0F29337g, YALI0E09603g, YALI0F17820g, YALI0F00506g, YALI0D06325g, YALI0E13057g, YALI0D14894g

Subsystem: Arginine biosynthesis